6-hydroxymethyl-dihydropterin diphosphate biosynthesis II (Methanocaldococcus) in Macromonas bipunctata
Subsystem of 183670.0 (lanl/friendlyNets), a genome-scale metabolic model of Macromonas bipunctata. It holds 3 reactions.
The model file names no subsystems; reactions are grouped by the subsystem or pathway that their identifiers have in BiGG, VMH, KEGG or MetaCyc, so a group may be only a fragment of its pathway.

reaction | equation | compartment | EC | gene rule | PMID
rxn20834_c0: GTP cyclohydrolase IV | H2O + GTP => PPi + Formate + 2 H+ + (4R)-4-[(S)-(2-amino-4-oxo-3,4,7,8-tetrahydropteridin-6-yl)(hydroxy)methyl]-1,3,2-dioxaphospholan-2-olate 2-oxide | cytosol | 3.5.4.39 | - | -
rxn22816_c0: 7,8-dihydroneopterin 2',3'-cyclic phosphate 2'-phosphodiesterase | (4R)-4-[(S)-(2-amino-4-oxo-3,4,7,8-tetrahydropteridin-6-yl)(hydroxy)methyl]-1,3,2-dioxaphospholan-2-olate 2-oxide + H2O => (1S,2R)-1-(2-amino-4-oxo-3,4,7,8-tetrahydropteridin-6-yl)-1,3-dihydroxypropan-2-yl phosphate + H+ | cytosol | - | - | -
rxn22817_c0: RXN-12358 | H2O + (1S,2R)-1-(2-amino-4-oxo-3,4,7,8-tetrahydropteridin-6-yl)-1,3-dihydroxypropan-2-yl phosphate => Phosphate + Dihydroneopterin | cytosol | 3.6.1.- | - | -